A KEGG organism pathway
Organism: Streptococcus pyogenes Manfredo (serotype M5) (Prokaryotes > Bacteria > Bacilli > Streptococcus)
Projected from a reference pathway through KEGG orthologs, so not all of it need apply to this organism.

[Genes]
SpyM50268: putative exonuclease [K02342; EC 2.7.7.7]
dnaE (SpyM50811): DNA polymerase III alpha subunit [K02337; EC 2.7.7.7]
polC (SpyM51644): DNA polymerase III PolC-type [K03763; EC 2.7.7.7]
dnaH (SpyM50748): DNA polymerase III subunit gamma/tau [K02343; EC 2.7.7.7]
holB (SpyM51527): putative DNA polymerase III, delta' subunit [K02341; EC 2.7.7.7]
SpyM50713: putative DNA polymerase III delta subunit [K02340; EC 2.7.7.7]
dnaN (SpyM50002): DNA polymerase III, beta chain [K02338; EC 2.7.7.7]
dnaC (SpyM51807): replicative DNA helicase [K02314; EC 5.6.2.3]
dnaG (SpyM51208): DNA primase [K02316; EC 2.7.7.101]
ssb (SpyM50296): single strand binding protein (SSB) [K03111]
SpyM50099: putative single stranded DNA-binding protein [K03111]
rnh (SpyM50907): ribonuclease HII [K03470; EC 3.1.26.4]
SpyM50286: ribonuclease HIII [K03471; EC 3.1.26.4]
polA (SpyM50152): DNA polymerase I [K02335; EC 2.7.7.7]
lig (SpyM51235): DNA ligase [K01972; EC 6.5.1.2]

This pathway is DNA replication - Streptococcus pyogenes Manfredo (serotype M5).
KEGG pathway spf03030
Class: Genetic Information Processing > Replication and repair
